Propanoate metabolism in Yarrowia lipolytica
Subsystem of v4.1.2 (Halion1/dFBA-Y.lipo), a genome-scale metabolic model of Yarrowia lipolytica. It holds 23 reactions and 28 genes.

- 2-oxoglutarate + gamma-aminobutyrate => L-glutamate + succinic semialdehyde in the cytoplasm. 4-aminobutyrate transaminase (EC 2.6.1.19), encoded by YALI0E18238g. PMID 10590462. KEGG R01648. Reaction included due to bidirectional BLAST with S. cerevisiae gene, added by getModelFromHomology
- acetate + ATP + CoA => acetyl-CoA + AMP + diphosphate in the cytoplasm. acetyl-CoA synthetase (EC 6.2.1.1), encoded by YALI0F05962g. PMID 8910545. KEGG R00235. Reaction included due to bidirectional BLAST with S. cerevisiae gene, added by getModelFromHomology
- 2 acetyl-CoA => acetoacetyl-CoA + CoA in the cytoplasm. acetyl-CoA C-acetyltransferase (EC 2.3.1.9), encoded by YALI0B08536g or YALI0E11099g.
- acetyl-CoA + ATP + bicarbonate => ADP + H+ + malonyl-CoA + phosphate in the cytoplasm. acetyl-CoA carboxylase, reaction (EC 6.3.4.14), encoded by YALI0E30591g and YALI0C11407g. KEGG R00742. Reaction included due to orthology and bidirectional BLAST with S. cerevisiae gene, added by getModelFromHomology
- acetate + ATP + CoA => acetyl-CoA + AMP + diphosphate in the mitochondrion. acetyl-CoA synthetase (EC 6.2.1.1), encoded by YALI0F05962g. KEGG R00235. Reaction included due to bidirectional BLAST with S. cerevisiae gene, added by getModelFromHomology
- 2 acetyl-CoA => acetoacetyl-CoA + CoA in the mitochondrion. acetyl-CoA C-acetyltransferase (EC 2.3.1.9), encoded by YALI0B08536g or YALI0E11099g.
- acetyl-CoA + ATP + bicarbonate => ADP + H+ + phosphate + malonyl-CoA in the mitochondrion. acetyl-Coa carboxylase (EC 6.3.4.14, 6.4.1.2), encoded by YALI0C11407g. PMID 14761959. KEGG R00742. Reaction included due to bidirectional BLAST with S. cerevisiae gene, added by getModelFromHomology
- ATP + CoA + acetate => acetyl-CoA + AMP + diphosphate in the nucleus. acetyl-CoA synthetase nuclear (EC 6.2.1.1), encoded by YALI0F05962g. PMID 16857587. KEGG R00235. Reaction included due to bidirectional BLAST with S. cerevisiae gene, added by getModelFromHomology
- 2-methylcitrate <=> (2S,3R)-3-hydroxybutane-1,2,3-tricarboxylic acid in the mitochondrion. aconitase (EC 4.2.1.79), encoded by YALI0F02497g. PMID 16332871. Reaction included due to orthology and bidirectional BLAST with S. cerevisiae gene, added by getModelFromHomology
- L-glycine + NAD + THF => 5,10-methylenetetrahydrofolate + ammonium + CO2 + NADH in the mitochondrion. glycine cleavage system (EC 1.4.4.2, 1.8.1.4, 2.1.2.10), encoded by YALI0E00242g and YALI0F02849g and YALI0D20768g and YALI0A09856g. Reaction included due to orthology and bidirectional BLAST with S. cerevisiae gene, added by getModelFromHomology, manual curated grRules
- ATP + CoA + itaconate <=> ADP + itaconyl-CoA + phosphate in the mitochondrion. itaconate-CoA ligase (ADP-forming) (EC 6.2.1.5), encoded by YALI0D04741g and YALI0E24013g. PMID 9874242. KEGG R02404. Reaction included due to orthology and bidirectional BLAST with S. cerevisiae gene, added by getModelFromHomology
- H+ + methylglyoxal + NADPH => (S)-lactaldehyde + NADP(+) in the cytoplasm. L-lactaldehyde:NADP+ 1-oxidoreductase (EC 1.1.1.-, 1.1.1.21, 1.1.1.265, 1.1.1.283), encoded by YALI0B08052g or YALI0C20251g or YALI0D07062g or YALI0D07634g or YALI0D08778g or YALI0D11616g or YALI0D12386g or YALI0F09097g or YALI0F24937g. PMID 12722185. KEGG R02260.
- CoA + NAD + pyruvate => acetyl-CoA + CO2 + NADH in the mitochondrion. pyruvate dehydrogenase (EC 1.2.4.1, 1.8.1.4, 2.3.1.12), encoded by YALI0E27005g and YALI0F20702g and YALI0D20768g and YALI0B09845g and YALI0D23683g. PMID 8433986. KEGG R00209. Reaction included due to orthology and bidirectional BLAST with S. cerevisiae gene, added by getModelFromHomology, manual curated grRules
- 5,10-methenyl-THF + H2O => 5-formyltetrahydrofolic acid + H+ in the mitochondrion. tetrahydrofolate aminomethyltransferase (EC 1.4.4.2, 1.8.1.4, 2.1.2.10), encoded by YALI0E00242g and YALI0F02849g and YALI0D20768g and YALI0A09856g. Reaction included due to orthology and bidirectional BLAST with S. cerevisiae gene, added by getModelFromHomology, manual curated grRules
- H+ + L-glycine + lipoamide => CO2 + S(8)-aminomethyldihydrolipoamide in the mitochondrion. glycine-cleavage complex (lipoamide) (EC 1.4.4.2, 1.8.1.4, 2.1.2.10), encoded by YALI0E00242g and YALI0F02849g and YALI0D20768g and YALI0A09856g. Reaction included due to orthology and bidirectional BLAST with S. cerevisiae gene, added by getModelFromHomology, manual curated grRules
- S(8)-aminomethyldihydrolipoamide + THF => 5,10-methylenetetrahydrofolate + ammonium + dihydrolipoamide in the mitochondrion. glycine-cleavage system (lipoamide) (EC 1.4.4.2, 1.8.1.4, 2.1.2.10), encoded by YALI0E00242g and YALI0F02849g and YALI0D20768g and YALI0A09856g. Reaction included due to orthology and bidirectional BLAST with S. cerevisiae gene, added by getModelFromHomology, manual curated grRules
- dihydrolipoamide + NAD => H+ + lipoamide + NADH in the mitochondrion. glycine-cleavage complex (lipoamide) (EC 1.2.4.2, 1.4.4.2, 1.8.1.4, 2.1.2.10, 2.3.1.61), encoded by YALI0E00242g and YALI0F02849g and YALI0D20768g and YALI0A09856g. KEGG R01698. Reaction included due to orthology and bidirectional BLAST with S. cerevisiae gene, added by getModelFromHomology, manual curated grRules
- 2-oxoglutarate + H+ + lipoamide => CO2 + S(8)-succinyldihydrolipoamide in the mitochondrion. oxoglutarate dehydrogenase (lipoamide) (EC 1.2.4.2, 1.8.1.4, 2.3.1.61), encoded by YALI0E16929g and YALI0D20768g and YALI0E33517g. PMID 10224250. Reaction included due to bidirectional BLAST with S. cerevisiae gene, added by getModelFromHomology
- CoA + S(8)-succinyldihydrolipoamide => dihydrolipoamide + succinyl-CoA in the mitochondrion. oxoglutarate dehydrogenase (dihydrolipoamide S-succinyltransferase) (EC 1.2.4.2, 1.8.1.4, 2.3.1.61), encoded by YALI0E16929g and YALI0D20768g and YALI0E33517g. PMID 2178788. Reaction included due to bidirectional BLAST with S. cerevisiae gene, added by getModelFromHomology
- ADP + phosphate + succinyl-CoA => ATP + CoA + succinate in the mitochondrion. succinate-CoA ligase (ADP-forming) (EC 6.2.1.5), encoded by YALI0D04741g and YALI0E24013g. PMID 9874242. KEGG R00405. Reaction included due to orthology and bidirectional BLAST with S. cerevisiae gene, added by getModelFromHomology
- H+ + L-glycine + lipoylprotein => CO2 + S(8)-aminomethyldihydrolipoylprotein in the mitochondrion. glycine-cleavage complex (lipoylprotein) (EC 1.4.4.2, 1.8.1.4, 2.1.2.10), encoded by YALI0E00242g and YALI0F02849g and YALI0D20768g and YALI0A09856g. KEGG R03425. Reaction included due to orthology and bidirectional BLAST with S. cerevisiae gene, added by getModelFromHomology, manual curated grRules
- S(8)-aminomethyldihydrolipoylprotein + THF => 5,10-methylenetetrahydrofolate + ammonium + dihydrolipoylprotein in the mitochondrion. glycine-cleavage complex (lipoylprotein) (EC 1.4.4.2, 1.8.1.4, 2.1.2.10), encoded by YALI0E00242g and YALI0F02849g and YALI0D20768g and YALI0A09856g. Reaction included due to orthology and bidirectional BLAST with S. cerevisiae gene, added by getModelFromHomology, manual curated grRules
- dihydrolipoylprotein + NAD => H+ + lipoylprotein + NADH in the mitochondrion. glycine-cleavage complex (lipoylprotein) (EC 1.4.4.2, 1.8.1.4, 2.1.2.10), encoded by YALI0E00242g and YALI0F02849g and YALI0D20768g and YALI0A09856g. KEGG R03815. Reaction included due to orthology and bidirectional BLAST with S. cerevisiae gene, added by getModelFromHomology, manual curated grRules

Genes: YALI0E18238g, YALI0B08536g, YALI0E11099g, YALI0C11407g, YALI0E30591g, YALI0F05962g, YALI0F02497g, YALI0E00242g, YALI0F02849g, YALI0D20768g, YALI0A09856g, YALI0D04741g, YALI0E24013g, YALI0B08052g, YALI0C20251g, YALI0D07062g, YALI0D07634g, YALI0D08778g, YALI0D11616g, YALI0D12386g, YALI0F09097g, YALI0F24937g, YALI0E16929g, YALI0E33517g, YALI0E27005g, YALI0F20702g, YALI0B09845g, YALI0D23683g